CoA synthesis in Clostridium saccharogumia DSM 17460
Subsystem of AGORA 1.03 Clostridium saccharogumia DSM 17460, a genome-scale metabolic model of Clostridium saccharogumia DSM 17460. It holds 11 reactions and 9 genes.

- apoprotein + CoA → acyl carrier protein + H+ + adenosine 3,5-bismonophosphate(4-) in the cytosol. acyl-carrier protein synthase (EC 2.7.8.7), encoded by g.240337.CDS.180 or g.240337.CDS.1982.
- 2-Dehydropantoate ⇌ 3-methyl-2-oxobutanoate + formaldehyde in the cytosol. 2 dehydropantoate formaldehyde lyase 3 methyl 2 oxobutanoate forming, encoded by g.240337.CDS.2626.
- 3-methyl-2-oxobutanoate + H2O + 5,10-Methylenetetrahydrofolate → 2-Dehydropantoate + 5,6,7,8-Tetrahydrofolate in the cytosol. 3-methyl-2-oxobutanoate hydroxymethyltransferase (EC 2.1.2.11), encoded by g.240337.CDS.2626.
- 2-Dehydropantoate + H+ + NADPH ⇌ NADP+ + (R)-Pantoate in the cytosol. 2 dehydropantoate 2 reductase, encoded by g.240337.CDS.281.
- beta-alanine + ATP + (R)-Pantoate → AMP + H+ + (R)-Pantothenate + Diphosphate in the cytosol. pantothenate synthase (EC 6.3.2.1), encoded by g.240337.CDS.26.
- ATP + (R)-Pantothenate → D-4-Phosphopantothenate + ADP + H+ in the cytosol. Pantothenate Kinase (EC 2.7.1.33), encoded by g.240337.CDS.70.
- D-4-Phosphopantothenate + ATP + L-cysteine → N-((R)-4-Phosphopantothenoyl)-L-cysteine + AMP + H+ + Diphosphate in the cytosol. Phosphopantothenate-Cysteine Ligase (EC 6.3.2, 6.3.2.5), encoded by g.240337.CDS.718.
- N-((R)-4-Phosphopantothenoyl)-L-cysteine + H+ → CO2 + Pantetheine 4-phosphate in the cytosol. Phosphopantothenoylcysteine Decarboxylase (EC 4.1.1.36), encoded by g.240337.CDS.718 and g.240337.CDS.718.
- ATP + H+ + Pantetheine 4-phosphate → Dephospho-CoA + Diphosphate in the cytosol. Phosphopantetheine Adenylyltransferase (Ec 2.7.7.3), encoded by g.240337.CDS.1731.
- ATP + Dephospho-CoA → ADP + CoA + H+ in the cytosol. Dephospho Coenzyme A Kinase (EC 2.7.1.24), encoded by g.240337.CDS.1076.
- D-4-Phosphopantothenate + CTP + L-cysteine → N-((R)-4-Phosphopantothenoyl)-L-cysteine + CMP + H+ + Diphosphate in the cytosol. (R)-4-Phosphopantothenate:L-Cysteine Ligase Ec:6.3.2.5, encoded by g.240337.CDS.718.